Cardiolipin Biosynthesis CL(16:1(9Z)/16:1(9Z)/18:1(9Z)/22:6(4Z,7Z,10Z,13Z,16Z,19Z)) (SMP0027552, PW028429)

Organism: Homo sapiens
Category: Metabolite Pathway / Metabolic

Steps:
1. NADH + Dihydroxyacetone phosphate + Hydrogen Ion => NAD + Glycerol 3-phosphate; catalysed by Glycerol-3-phosphate dehydrogenase [NAD(+)], cytoplasmic (GPD1)
2. Palmitoleyl-CoA + Glycerol 3-phosphate => Coenzyme A + LPA(16:1(9Z)/0:0); catalysed by Glycerol-3-phosphate acyltransferase 1, mitochondrial (GPAM)
3. LPA(16:1(9Z)/0:0) + Palmitoleyl-CoA => Coenzyme A + PA(16:1(9Z)/16:1(9Z)); catalysed by 1-acyl-sn-glycerol-3-phosphate acyltransferase epsilon (AGPAT5)
4. Cytidine triphosphate + PA(16:1(9Z)/16:1(9Z)) => CDP-DG(16:1(9Z)/16:1(9Z)) + Pyrophosphate; catalysed by Phosphatidate cytidylyltransferase 2 (CDS2); EC 2.7.7.41
5. CDP-DG(16:1(9Z)/16:1(9Z)) + Glycerol 3-phosphate => Cytidine monophosphate + PGP(16:1(9Z)/16:1(9Z)); catalysed by CDP-diacylglycerol--glycerol-3-phosphate 3-phosphatidyltransferase, mitochondrial (PGS1); EC 2.7.8.5
6. PGP(16:1(9Z)/16:1(9Z)) + Water => PG(16:1(9Z)/16:1(9Z)) + Phosphate; catalysed by Phosphatidylglycerophosphatase and protein-tyrosine phosphatase 1 (PTPMT1)
7. CDP-DG(18:1(9Z)/22:6(4Z,7Z,10Z,13Z,16Z,19Z)) + PG(16:1(9Z)/16:1(9Z)) => Cytidine monophosphate + CL(16:1(9Z)/16:1(9Z)/18:1(9Z)/22:6(4Z,7Z,10Z,13Z,16Z,19Z)); catalysed by Cardiolipin synthase (CRLS1)

Linked pathways:
Glycolysis via Dihydroxyacetone phosphate

Proteins:
Phosphatidate cytidylyltransferase 2 (CDS2, O95674); Cardiolipin synthase (CRLS1, Q9UJA2); CDP-diacylglycerol--glycerol-3-phosphate 3-phosphatidyltransferase, mitochondrial (PGS1, Q32NB8); Glycerol-3-phosphate acyltransferase 1, mitochondrial (GPAM, Q9HCL2); Glycerol-3-phosphate dehydrogenase [NAD(+)], cytoplasmic (GPD1, P21695); Phosphatidylglycerophosphatase and protein-tyrosine phosphatase 1 (PTPMT1, Q8WUK0); 1-acyl-sn-glycerol-3-phosphate acyltransferase epsilon (AGPAT5, Q9NUQ2)

Metabolites:
CDP-DG(16:1(9Z)/16:1(9Z)); CDP-DG(18:1(9Z)/22:6(4Z,7Z,10Z,13Z,16Z,19Z)); CL(16:1(9Z)/16:1(9Z)/18:1(9Z)/22:6(4Z,7Z,10Z,13Z,16Z,19Z)); Coenzyme A; Cytidine monophosphate; Cytidine triphosphate; Dihydroxyacetone phosphate; Glycerol 3-phosphate; Hydrogen Ion; LPA(16:1(9Z)/0:0); NAD; NADH; PA(16:1(9Z)/16:1(9Z)); PG(16:1(9Z)/16:1(9Z)); PGP(16:1(9Z)/16:1(9Z)); Palmitoleyl-CoA; Phosphate; Pyrophosphate; Water

Description:
Cardiolipin (CL) is an important component of the inner mitochondrial membrane where it constitutes about 20% of the total lipid composition. It is essential for the optimal function of numerous enzymes that are involved in mitochondrial energy metabolism. (Wikipedia) Cardiolipin biosynthesis occurs mainly in the mitochondria, but there also exists an alternative synthesis route for CDP-diacylglycerol that takes place in the endoplasmic reticulum. This second route may supplement this pathway. All membrane-localized enzymes are coloured dark green in the image. First, dihydroxyacetone phosphate (or glycerone phosphate) from glycolysis is used by the cytosolic enzyme glycerol-3-phosphate dehydrogenase [NAD(+)] to synthesize sn-glycerol 3-phosphate. Second, the mitochondrial outer membrane enzyme glycerol-3-phosphate acyltransferase esterifies an acyl-group to the sn-1 position of sn-glycerol 3-phosphate to form 1-acyl-sn-glycerol 3-phosphate (lysophosphatidic acid or LPA). Third, the enzyme 1-acyl-sn-glycerol-3-phosphate acyltransferase converts LPA into phosphatidic acid (PA or 1,2-diacyl-sn-glycerol 3-phosphate) by esterifying an acyl-group to the sn-2 position of the glycerol backbone. PA is then transferred to the inner mitochondrial membrane to continue cardiolipin synthesis. Fourth, magnesium-dependent phosphatidate cytidylyltransferase catalyzes the conversion of PA into CDP-diacylglycerol. Fifth, CDP-diacylglycerol--glycerol-3-phosphate 3-phosphatidyltransferase synthesizes phosphatidylglycerophosphate (PGP). Sixth, phosphatidylglycerophosphatase and protein-tyrosine phosphatase dephosphorylates PGP to form phosphatidylglycerol (PG). Last, cardiolipin synthase catalyzes the synthesis of cardiolipin by transferring a phosphatidyl group from a second CDP-diacylglycerol to PG. It requires a divalent metal cation cofactor.

References:
PMID 16678169, PMID 21173190, PMID 22409430, PMID 18238778, PMID 16460752, PMID 24549054, PMID 7772607, PMID 14702039, PMID 17974005